One subsystem of Skeletal Muscle ['T1(81384)'] (ACabbia/tissueModels-distance), a genome-scale metabolic model of an organism or community that the file does not name: 7 reactions and 9 genes.
The model file names no subsystems; reactions are grouped by the subsystem or pathway that their identifiers have in BiGG, VMH, KEGG or MetaCyc, so a group may be only a fragment of its pathway.

1. ATP:pantothenate 4-phosphotransferase Pantothenate and CoA biosynthesis EC:2.7.1.33, EC 2.7.1.34
   ATP(4-) + pantetheine -> ADP(3-) + H+ + pantetheine 4'-phosphate(2-)  (mitochondrion)
   Genes: HGNC:15894 or HGNC:19365 or HGNC:19366 or HGNC:8598

2. N-[(R)-4-Phosphopantothenoyl]-L-cysteine carboxy-lyase Pantothenate and CoA biosynthesis EC:4.1.1.36
   N-[(R)-4-phosphonatopantothenoyl]-L-cysteinate(3-) + H+ <-> CO2 + pantetheine 4'-phosphate(2-)  (mitochondrion)
   Genes: HGNC:28107

3. N-((R)-Pantothenoyl)-L-cysteine carboxy-lyase Pantothenate and CoA biosynthesis EC:4.1.1.30
   N-[(R)-pantothenoyl]-L-cysteinate + H+ -> CO2 + pantetheine  (cytoplasm)

4. ATP:pantothenate 4-phosphotransferase Pantothenate and CoA biosynthesis EC:2.7.1.33
   ATP(4-) + pantetheine <-> ADP(3-) + H+ + pantetheine 4'-phosphate(2-)  (cytoplasm)
   Genes: HGNC:15894 or HGNC:19365 or HGNC:19366 or HGNC:8598

5. Phosphopantetheine adenylyltransferase (EC 2.7.7.3)
   ATP(4-) + H+ + pantetheine 4'-phosphate(2-) -> 3'-dephospho-CoA(2-) + diphosphate(3-)  (cytoplasm)
   Genes: HGNC:29932

6. Dephospho-CoA nucleotidohydrolase Pantothenate and CoA biosynthesis EC:3.6.1.9
   3'-dephospho-CoA(2-) + H2O <-> AMP(2-) + 2 H+ + pantetheine 4'-phosphate(2-)  (cytoplasm)
   Genes: HGNC:3356 or HGNC:3358

7. (R)-4-Phosphopantothenate:L-cysteine ligase EC:6.3.2.5
   (R)-4'-phosphonatopantothenate(3-) + CTP(4-) + L-cysteine -> N-[(R)-4-phosphonatopantothenoyl]-L-cysteinate(3-) + CMP(2-) + H+ + diphosphate(3-)  (cytoplasm)
   Genes: HGNC:25686

Genes: HGNC:29932, HGNC:15894, HGNC:19365, HGNC:19366, HGNC:8598, HGNC:3356, HGNC:3358, HGNC:28107, HGNC:25686

Subsystem: COA SYNTHESIS